Novobiocin biosynthesis in Helicobacter pylori Shi112
Subsystem of Path2Models BMID000000142699, a genome-scale metabolic model of Helicobacter pylori Shi112. It holds 2 reactions and 2 genes.
The model assigns no subsystems; reactions are grouped by the KEGG pathway of their KEGG reaction, so a group may be only a fragment of its pathway. Arrows are two-way because the pipeline did not curate directions.

1. Prephenate:NAD+ oxidoreductase(decarboxylating), EC 1.3.1.12, 1.3.1.43, 1.3.1.52
   prephenate + NAD(+) <-> NADH(2-) + CO(2) + 3-(4-hydroxyphenyl)pyruvate  (intracellular)
   Genes: HPSH112_06925
   KEGG R01728

2. L-tyrosine:2-oxoglutarate aminotransferase, EC 2.6.1.1, 2.6.1.5, 2.6.1.57, 2.6.1.9
   2-oxoglutarate + L-tyrosine zwitterion <-> 3-(4-hydroxyphenyl)pyruvate + L-glutamate  (intracellular)
   Genes: HPSH112_03655
   KEGG R00734

Genes: HPSH112_06925, HPSH112_03655